UDP-N-acetylmuramoyl-pentapeptide biosynthesis III (meso-diaminopimelate containing) in an organism or community that the file does not name
Subsystem of filtered-Reactions.tbl (DriesClose/Validation-PaRMMoSaHN), a genome-scale metabolic model of an organism or community that the file does not name. It holds 8 reactions and 7 genes.

reaction | equation | compartment | EC | gene rule | PMID
rxn00461_c0: Phosphoenolpyruvate:UDP-N-acetyl-D-glucosamine 1-carboxyvinyl-transferase | Phosphoenolpyruvate + UDP-N-acetylglucosamine -> Phosphate + UDP-N-acetylglucosamine enolpyruvate | cytosol | 2.5.1.7 | KDHFCO_01735 or KDHFCO_02685 | -
rxn02284_c0: UDP-N-acetylmuramate:NADP+ oxidoreductase | H+ + NADH + UDP-N-acetylglucosamine enolpyruvate -> NAD + UDP-MurNAc | cytosol | 1.3.1.98, 1.1.1.158 | KDHFCO_06970 | -
rxn02286_c0: UDP-N-acetylmuramate:L-alanine ligase (ADP-forming) | ATP + L-Alanine + UDP-MurNAc -> Phosphate + H+ + ADP + UDP-N-acetylmuramoyl-L-alanine | cytosol | 6.3.2.8 | KDHFCO_12020 | -
rxn02285_c0: UDP-N-acetylmuramate:NADP+ oxidoreductase | H+ + NADPH + UDP-N-acetylglucosamine enolpyruvate -> NADP + UDP-MurNAc | cytosol | 1.3.1.98, 1.1.1.158 | KDHFCO_06970 | -
rxn00851_c0: D-AlanineD-Alanine ligase (ADP-forming) | ATP + 2 D-Alanine -> Phosphate + H+ + ADP + Ala-Ala | cytosol | 6.3.2.4 | KDHFCO_01905 | -
rxn03140_c0: UDP-N-acetylmuramoyl-L-alanyl-D-glutamyl-L-lysine:alanyl-D-alanine ligase (ADP-forming) | ATP + Ala-Ala + UDP-N-acetylmuramoyl-L-alanyl-D-glutamyl-L-lysine -> Phosphate + H+ + ADP + UDP-N-acetylmuramoyl-L-alanyl-D-glutamyl-L-lysyl-D-alanyl-D-alanine | cytosol | 6.3.2.10 | KDHFCO_01910 | -
rxn03164_c0: UDP-N-acetylmuramoyl-L-alanyl-D-glutamyl-meso-2,6-diaminoheptanedioate:D-alanyl-D-alanine ligase(ADP-forming) | ATP + Ala-Ala + UDP-N-acetylmuramoyl-L-alanyl-D-gamma-glutamyl-meso-2-6-diaminopimelate -> Phosphate + H+ + ADP + UDP-N-acetylmuramoyl-L-alanyl-D-glutamyl-6-carboxy-L-lysyl-D-alanyl- D-alanine | cytosol | 6.3.2.10 | KDHFCO_01910 | -
rxn02011_c0: UDP-N-acetylmuramoyl-L-alanyl-D-glutamate:(L)-meso-2,6-diaminoheptanedioate gamma-ligase (ADP-forming) | ATP + meso-2,6-Diaminopimelate + UDP-N-acetylmuramoyl-L-alanyl-D-glutamate -> Phosphate + H+ + ADP + UDP-N-acetylmuramoyl-L-alanyl-D-gamma-glutamyl-meso-2-6-diaminopimelate | cytosol | 6.3.2.13 | KDHFCO_10315 | -